Nicotinate and nicotinamide metabolism in an organism or community that the file does not name
Subsystem of HOT1A3_2OrMore_gapfill_model_SEED_model (wosnat/HOT1A3-model), a genome-scale metabolic model of an organism or community that the file does not name. It holds 13 reactions and 15 genes.
The model file names no subsystems; reactions are grouped by the subsystem or pathway that their identifiers have in BiGG, VMH, KEGG or MetaCyc, so a group may be only a fragment of its pathway.

1. NADPH:NAD+ oxidoreductase (B-specific), EC 1.6.1.1, 1.6.1.2, 1.6.1.3
   NAD + NADPH → NADH + NADP  (cytosol_0)
   Genes: ACZ81_RS16255 or ACZ81_RS18900 or ACZ81_RS18910 or ACZ81_RS18905

2. ATP:NAD+ 2'-phosphotransferase, EC 2.7.1.23
   ATP + NAD ⇌ NADP + ADP + H+  (cytosol_0)
   Genes: ACZ81_RS06990

3. NAD+ phosphohydrolase, EC 3.6.1.22, 3.6.1.9
   H2O + NAD → AMP + 2 H+ + Nicotinamide ribonucleotide  (cytosol_0)
   Genes: ACZ81_RS03565 or ACZ81_RS18345

4. Nicotinamide ribonucleotide phosphohydrolase, EC 3.1.3.5
   H2O + Nicotinamide ribonucleotide → Phosphate + N-Ribosylnicotinamide  (cytosol_0)
   Genes: ACZ81_RS19360 or ACZ81_RS03135

5. Nicotinamide-D-ribonucleotide amidohydrolase, EC 3.5.1.42
   H2O + Nicotinamide ribonucleotide ⇌ NH3 + Nicotinate ribonucleotide  (cytosol_0)
   Genes: ACZ81_RS04590

6. Nicotinate D-ribonucleotide phosphohydrolase, EC 3.1.3.5
   H2O + Nicotinate ribonucleotide → Phosphate + Nicotinate D-ribonucleoside  (cytosol_0)
   Genes: ACZ81_RS19360 or ACZ81_RS03135

7. Deamino-NAD+ nucleotidohydrolase, EC 3.6.1.22, 3.6.1.9
   H2O + Deamido-NAD ⇌ AMP + 2 H+ + Nicotinate ribonucleotide  (cytosol_0)
   Genes: ACZ81_RS18345 or ACZ81_RS03565

8. ATP:nicotinamide-nucleotide adenylyltransferase, EC 2.7.7.1, 2.7.7.18
   ATP + Nicotinate ribonucleotide → PPi + Deamido-NAD  (cytosol_0)
   Genes: ACZ81_RS09325

9. deamido NAD plus ammonia ligase AMP forming, EC 6.3.1.5, 6.3.5.1
   ATP + NH3 + Deamido-NAD → NAD + PPi + AMP + 2 H+  (cytosol_0)
   Genes: ACZ81_RS13180

10. ATP:nicotinamide-nucleotide adenylyltransferase, EC 2.7.7.1, 2.7.7.18
   ATP + Nicotinamide ribonucleotide → NAD + PPi  (cytosol_0)
   Genes: ACZ81_RS09325

11. L aspartate oxygen oxidoreductase, EC 1.4.3.16
   O2 + L-Aspartate → H2O2 + H+ + Iminoaspartate  (cytosol_0)
   Genes: ACZ81_RS13140

12. glycerone phosphate iminosuccinate alkyltransferase cyclizing, EC 2.5.1.72
   Glycerone-phosphate + Iminoaspartate → 2 H2O + Phosphate + Quinolinate  (cytosol_0)
   Genes: ACZ81_RS06460

13. Nicotinate nucleotide pyrophosphate phosphoribosyltransferase carboxylating, EC 2.4.2.19
   H+ + PRPP + Quinolinate → CO2 + PPi + Nicotinate ribonucleotide  (cytosol_0)
   Genes: ACZ81_RS14680